# Biosynthesis of cofactors - Listeria monocytogenes Finland 1998
KEGG pathway lms01240
Organism: Listeria monocytogenes Finland 1998 (Prokaryotes > Bacteria > Bacilli > Listeria)
The steps and any description are KEGG's general ones. This genome's genes are matched to them by orthology.
Class: Pathway map

## Cobalamin biosynthesis, anaerobic, uroporphyrinogen III => sirohydrochlorin => cobyrinate a,c-diamide (module M00924, complete in this genome)
1. Uroporphyrinogen III => Precorrin 2. 2 S-Adenosyl-L-methionine + Uroporphyrinogen III <=> 2 S-Adenosyl-L-homocysteine + Precorrin 2 (R03194, EC 2.1.1.107). Catalysed by uroporphyrinogen III methyltransferase / synthase: LMLG_1059.
2. Precorrin 2 => Sirohydrochlorin. Precorrin 2 + NAD+ <=> Sirohydrochlorin + NADH + H+ (R03947, EC 1.3.1.76). Catalysed by precorrin-2 dehydrogenase: LMLG_2812.
3. Sirohydrochlorin => Cobalt-sirohydrochlorin. Sirohydrochlorin + Cobalt ion <=> Cobalt-sirohydrochlorin + 2 H+ (R05807, EC 4.99.1.3). Catalysed by sirohydrochlorin cobaltochelatase: LMLG_1058.
4. Cobalt-sirohydrochlorin => Cobalt-factor III. Cobalt-sirohydrochlorin + S-Adenosyl-L-methionine <=> Cobalt-factor III + S-Adenosyl-L-homocysteine (R05808, EC 2.1.1.151). Catalysed by precorrin-2/cobalt-factor-2 C20-methyltransferase: LMLG_1057.
5. Cobalt-factor III => Cobalt-precorrin 4. S-Adenosyl-L-methionine + Cobalt-factor III + Reduced acceptor <=> S-Adenosyl-L-homocysteine + Cobalt-precorrin 4 + Acceptor (R11580, EC 2.1.1.272). Catalysed by precorrin-3B C17-methyltransferase / cobalt-factor III methyltransferase: LMLG_2966.
6. Cobalt-precorrin 4 => Cobalt-precorrin 5A. Cobalt-precorrin 4 + S-Adenosyl-L-methionine <=> Cobalt-precorrin 5A + S-Adenosyl-L-homocysteine (R05810, EC 2.1.1.271). Catalysed by precorrin-4/cobalt-precorrin-4 C11-methyltransferase: LMLG_1064.
7. Cobalt-precorrin 5A => Cobalt-precorrin 5B. Cobalt-precorrin 5A + H2O <=> Cobalt-precorrin 5B + Acetaldehyde (R07772, EC 3.7.1.12). Catalysed by cobalt-precorrin 5A hydrolase: LMLG_1063.
8. Cobalt-precorrin 5B => Cobalt-precorrin 6. Cobalt-precorrin 5B + S-Adenosyl-L-methionine <=> Cobalt-precorrin 6 + S-Adenosyl-L-homocysteine (R07773, EC 2.1.1.195). Catalysed by cobalt-precorrin-5B (C1)-methyltransferase: LMLG_1067.
9. Cobalt-precorrin 6 => Cobalt-dihydro-precorrin 6. Cobalt-precorrin 6 + NADH + H+ <=> Cobalt-dihydro-precorrin 6 + NAD+ (R05812, EC 1.3.1.106). Catalysed by precorrin-6A/cobalt-precorrin-6A reductase: LMLG_1060.
10. Cobalt-dihydro-precorrin 6 => Cobalt-precorrin 7. Cobalt-dihydro-precorrin 6 + S-Adenosyl-L-methionine <=> Cobalt-precorrin 7 + S-Adenosyl-L-homocysteine + CO2 (R07774, EC 2.1.1.196). Catalysed by cobalt-precorrin-6B (C15)-methyltransferase: LMLG_1065.
11. Cobalt-precorrin 7 => Cobalt-precorrin 8. Cobalt-precorrin 7 + S-Adenosyl-L-methionine <=> Cobalt-precorrin 8 + S-Adenosyl-L-homocysteine (R07775, EC 2.1.1.289). Catalysed by cobalt-precorrin-7 (C5)-methyltransferase: LMLG_1066.
12. Cobalt-precorrin 8 <=> Cobyrinate (R05814, EC 5.4.99.60). Catalysed by precorrin-8X/cobalt-precorrin-8 methylmutase: LMLG_1068.
13. Cobyrinate => Cob(II)yrinate a,c diamide. Cobyrinate + 2 L-Glutamine + 2 ATP + 2 H2O <=> Cob(II)yrinate a,c diamide + 2 L-Glutamate + 2 ADP + 2 Orthophosphate (R05815, EC 6.3.5.11). Catalysed by cobyrinic acid a,c-diamide synthase: LMLG_1070.

## Menaquinone biosynthesis, chorismate (+ polyprenyl-PP) => menaquinol (module M00116, complete in this genome)
1. Chorismate <=> Isochorismate (R01717, EC 5.4.4.2). Catalysed by menaquinone-specific isochorismate synthase: LMLG_2986.
2. Isochorismate => 2-Succinyl-5-enolpyruvyl-6-hydroxy-3-cyclohexene-1-carboxylate. Isochorismate + 2-Oxoglutarate <=> 2-Succinyl-5-enolpyruvyl-6-hydroxy-3-cyclohexene-1-carboxylate + CO2 (R08165, EC 2.2.1.9). Catalysed by 2-succinyl-5-enolpyruvyl-6-hydroxy-3-cyclohexene-1-carboxylate synthase: LMLG_1199.
3. 2-Succinyl-5-enolpyruvyl-6-hydroxy-3-cyclohexene-1-carboxylate => (1R,6R)-6-Hydroxy-2-succinylcyclohexa-2,4-diene-1-carboxylate. 2-Succinyl-5-enolpyruvyl-6-hydroxy-3-cyclohexene-1-carboxylate <=> (1R,6R)-6-Hydroxy-2-succinylcyclohexa-2,4-diene-1-carboxylate + Pyruvate (R08166, EC 4.2.99.20). Catalysed by 2-succinyl-6-hydroxy-2,4-cyclohexadiene-1-carboxylate synthase: LMLG_1198.
4. (1R,6R)-6-Hydroxy-2-succinylcyclohexa-2,4-diene-1-carboxylate => 2-Succinylbenzoate. 2-Succinylbenzoate + H2O <=> (1R,6R)-6-Hydroxy-2-succinylcyclohexa-2,4-diene-1-carboxylate (R04031, EC 4.2.1.113). Catalysed by o-succinylbenzoate synthase: LMLG_1872.
5. 2-Succinylbenzoate => 2-Succinylbenzoyl-CoA. ATP + 2-Succinylbenzoate + CoA <=> AMP + Diphosphate + 2-Succinylbenzoyl-CoA (R04030, EC 6.2.1.26). Catalysed by o-succinylbenzoate---CoA ligase: LMLG_1196.
6. 2-Succinylbenzoyl-CoA => 1,4-Dihydroxy-2-naphthoyl-CoA. 2-Succinylbenzoyl-CoA <=> 1,4-Dihydroxy-2-naphthoyl-CoA + H2O (R07263, EC 4.1.3.36). Catalysed by naphthoate synthase: LMLG_1197.
7. 1,4-Dihydroxy-2-naphthoyl-CoA => 1,4-Dihydroxy-2-naphthoate. 1,4-Dihydroxy-2-naphthoyl-CoA + H2O <=> 1,4-Dihydroxy-2-naphthoate + CoA (R07262, EC 3.1.2.28). Catalysed by 1,4-dihydroxy-2-naphthoyl-CoA hydrolase: LMLG_2646.
8. 1,4-Dihydroxy-2-naphthoate + all-trans-Polyprenyl diphosphate => Demethylmenaquinol. all-trans-Polyprenyl diphosphate + 1,4-Dihydroxy-2-naphthoate <=> Demethylmenaquinol + Diphosphate + CO2 (R10757, EC 2.5.1.74). Catalysed by 1,4-dihydroxy-2-naphthoate polyprenyltransferase: LMLG_1202.
9. Demethylmenaquinol => Menaquinol. Demethylmenaquinol + S-Adenosyl-L-methionine <=> Menaquinol + S-Adenosyl-L-homocysteine (R09736, EC 2.1.1.163). Catalysed by demethylmenaquinone methyltransferase / 2-methoxy-6-polyprenyl-1,4-benzoquinol methylase: LMLG_0502.

## Heme biosynthesis, bacteria, glutamyl-tRNA => coproporphyrin III => heme (module M00926, complete in this genome)
1. L-Glutamyl-tRNA(Glu) => (S)-4-Amino-5-oxopentanoate. L-Glutamyl-tRNA(Glu) + NADPH + H+ <=> (S)-4-Amino-5-oxopentanoate + tRNA(Glu) + NADP+ (R04109, EC 1.2.1.70). Catalysed by glutamyl-tRNA reductase: LMLG_1773.
2. (S)-4-Amino-5-oxopentanoate => 5-Aminolevulinate. 5-Aminolevulinate <=> (S)-4-Amino-5-oxopentanoate (R02272, EC 5.4.3.8). Catalysed by glutamate-1-semialdehyde 2,1-aminomutase: LMLG_1556, LMLG_1777.
3. 5-Aminolevulinate => Porphobilinogen. 2 5-Aminolevulinate <=> Porphobilinogen + 2 H2O (R00036, EC 4.2.1.24). Catalysed by porphobilinogen synthase: LMLG_1776.
4. Porphobilinogen => Hydroxymethylbilane. 4 Porphobilinogen + H2O <=> Hydroxymethylbilane + 4 Ammonia (R00084, EC 2.5.1.61). Catalysed by hydroxymethylbilane synthase: LMLG_1774.
5. Hydroxymethylbilane => Uroporphyrinogen III. Hydroxymethylbilane <=> Uroporphyrinogen III + H2O (R03165, EC 4.2.1.75). Catalysed by uroporphyrinogen-III synthase: LMLG_1775; uroporphyrinogen III methyltransferase / synthase: LMLG_1059.
6. Uroporphyrinogen III => Coproporphyrinogen III. Uroporphyrinogen III <=> Coproporphyrinogen III + 4 CO2 (R03197, EC 4.1.1.37). Catalysed by uroporphyrinogen decarboxylase: LMLG_3006.
7. Coproporphyrinogen III => Coproporphyrin III. Coproporphyrinogen III + 3 Oxygen <=> Coproporphyrin III + 3 Hydrogen peroxide (R04178, EC 1.3.3.15). Catalysed by protoporphyrinogen/coproporphyrinogen III oxidase: LMLG_1371.
8. Coproporphyrin III => Fe-coproporphyrin III. Fe-coproporphyrin III + 2 H+ <=> Coproporphyrin III + Fe2+ (R11329, EC 4.99.1.9). Catalysed by protoporphyrin/coproporphyrin ferrochelatase: LMLG_0866.
9. Fe-coproporphyrin III => Heme. Fe-coproporphyrin III + 2 Hydrogen peroxide <=> Heme + 2 CO2 + 4 H2O (R11522, EC 1.3.98.5). Catalysed by hydrogen peroxide-dependent heme synthase: LMLG_0313.

## Pyrimidine ribonucleotide biosynthesis, UMP => UDP/UTP,CDP/CTP (module M00052, complete in this genome)
1. UMP <=> UDP. ATP + UMP <=> ADP + UDP (R00158, EC 2.7.4.22). Catalysed by uridylate kinase: LMLG_2972.
2. UDP <=> UTP. ATP + UDP <=> ADP + UTP (R00156, EC 2.7.4.6). Catalysed by nucleoside-diphosphate kinase: LMLG_2912.
3. UTP => CTP. ATP + UTP + Ammonia <=> ADP + Orthophosphate + CTP (R00571, EC 6.3.4.2). Catalysed by CTP synthase: LMLG_2533. Alternatively: ATP + UTP + L-Glutamine + H2O <=> ADP + Orthophosphate + CTP + L-Glutamate (R00573, EC 6.3.4.2). Catalysed by CTP synthase: LMLG_2533.
4. CTP <=> CDP. ATP + CDP <=> ADP + CTP (R00570, EC 2.7.4.6). Catalysed by nucleoside-diphosphate kinase: LMLG_2912.

## NAD biosynthesis, aspartate => quinolinate => NAD (module M00115, complete in this genome)
1. L-Aspartate => Iminoaspartate. L-Aspartate + Oxygen <=> Iminoaspartate + Hydrogen peroxide (R00481, EC 1.4.3.16). Catalysed by L-aspartate oxidase: LMLG_0408.
2. Iminoaspartate => Quinolinate. Quinolinate + 2 H2O + Orthophosphate <=> Iminoaspartate + Glycerone phosphate (R04292, EC 2.5.1.72). Catalysed by quinolinate synthase: LMLG_0406.
3. Quinolinate => Nicotinate D-ribonucleotide. Nicotinate D-ribonucleotide + Diphosphate + CO2 <=> Quinolinate + 5-Phospho-alpha-D-ribose 1-diphosphate (R03348, EC 2.4.2.19). Catalysed by nicotinate-nucleotide pyrophosphorylase (carboxylating): LMLG_0407.
4. Nicotinate D-ribonucleotide => Deamino-NAD+. ATP + Nicotinate D-ribonucleotide <=> Diphosphate + Deamino-NAD+ (R03005, EC 2.7.7.18). Catalysed by nicotinate-nucleotide adenylyltransferase: LMLG_2539.
5. Deamino-NAD+ => NAD+. ATP + Deamino-NAD+ + Ammonia <=> AMP + Diphosphate + NAD+ (R00189, EC 6.3.1.5). Catalysed by NAD+ synthase: LMLG_2576.

## Pantothenate biosynthesis, valine/L-aspartate => pantothenate (module M00119, complete in this genome)
1. L-Valine <=> 3-Methyl-2-oxobutanoic acid. L-Valine + 2-Oxoglutarate <=> 3-Methyl-2-oxobutanoic acid + L-Glutamate (R01214, EC 2.6.1.42). Catalysed by branched-chain amino acid aminotransferase: LMLG_2703.
2. 3-Methyl-2-oxobutanoic acid => 2-Dehydropantoate. 5,10-Methylenetetrahydrofolate + 3-Methyl-2-oxobutanoic acid + H2O <=> Tetrahydrofolate + 2-Dehydropantoate (R01226, EC 2.1.2.11). Catalysed by 3-methyl-2-oxobutanoate hydroxymethyltransferase: LMLG_2275.
3. 2-Dehydropantoate => (R)-Pantoate. (R)-Pantoate + NADP+ <=> 2-Dehydropantoate + NADPH + H+ (R02472, EC 1.1.1.169). Catalysed by 2-dehydropantoate 2-reductase: LMLG_0384.
4. New starting compound: L-Aspartate => beta-Alanine. L-Aspartate <=> beta-Alanine + CO2 (R00489, EC 4.1.1.11). Catalysed by aspartate 1-decarboxylase: LMLG_2273.
5. (R)-Pantoate + beta-Alanine => Pantothenate. ATP + (R)-Pantoate + beta-Alanine <=> AMP + Diphosphate + Pantothenate (R02473, EC 6.3.2.1). Catalysed by pantoate--beta-alanine ligase: LMLG_2274.

## Coenzyme A biosynthesis, pantothenate => CoA (module M00120, complete in this genome)
1. Pantothenate => D-4'-Phosphopantothenate. ATP + Pantothenate <=> ADP + D-4'-Phosphopantothenate (R03018, EC 2.7.1.33). Catalysed by type I pantothenate kinase: LMLG_1411; type III pantothenate kinase: LMLG_2363.
2. D-4'-Phosphopantothenate => (R)-4'-Phosphopantothenoyl-L-cysteine. CTP + D-4'-Phosphopantothenate + L-Cysteine <=> CMP + Diphosphate + (R)-4'-Phosphopantothenoyl-L-cysteine (R04231, EC 6.3.2.5). Catalysed by phosphopantothenoylcysteine decarboxylase / phosphopantothenate---cysteine ligase: LMLG_2068.
3. (R)-4'-Phosphopantothenoyl-L-cysteine => Pantetheine 4'-phosphate. (R)-4'-Phosphopantothenoyl-L-cysteine <=> Pantetheine 4'-phosphate + CO2 (R03269, EC 4.1.1.36). Catalysed by phosphopantothenoylcysteine decarboxylase / phosphopantothenate---cysteine ligase: LMLG_2068.
4. Pantetheine 4'-phosphate => Dephospho-CoA. ATP + Pantetheine 4'-phosphate <=> Diphosphate + Dephospho-CoA (R03035, EC 2.7.7.3). Catalysed by pantetheine-phosphate adenylyltransferase: LMLG_0377.
5. Dephospho-CoA => CoA. ATP + Dephospho-CoA <=> ADP + CoA (R00130, EC 2.7.1.24). Catalysed by dephospho-CoA kinase: LMLG_1766.

## Molybdenum cofactor biosynthesis, GTP => molybdenum cofactor (module M00880, complete in this genome)
1. GTP => (8S)-3',8-Cyclo-7,8-dihydroguanosine 5'-triphosphate. GTP + S-Adenosyl-L-methionine + Reduced acceptor <=> (8S)-3',8-Cyclo-7,8-dihydroguanosine 5'-triphosphate + 5'-Deoxyadenosine + L-Methionine + Acceptor (R09394, EC 4.1.99.22). Catalysed by GTP 3',8-cyclase: LMLG_2342.
2. (8S)-3',8-Cyclo-7,8-dihydroguanosine 5'-triphosphate => Precursor Z. (8S)-3',8-Cyclo-7,8-dihydroguanosine 5'-triphosphate + H2O <=> Precursor Z + Diphosphate (R11372, EC 4.6.1.17). Catalysed by cyclic pyranopterin monophosphate synthase: LMLG_2343.
3. Precursor Z => Molybdopterin. Precursor Z + 2 Thiocarboxy-[sulfur-carrier protein] <=> Molybdopterin + 2 Sulfur-carrier protein (R09395, EC 2.8.1.12). Catalysed by molybdopterin synthase catalytic subunit: LMLG_2345.
4. Molybdopterin => Adenylated molybdopterin. ATP + Molybdopterin <=> Diphosphate + Adenylated molybdopterin (R09726, EC 2.7.7.75). Catalysed by molybdopterin adenylyltransferase: LMLG_2341.
5. Adenylated molybdopterin => Molybdoenzyme molybdenum cofactor. Adenylated molybdopterin + Molybdate <=> Molybdoenzyme molybdenum cofactor + AMP + H2O (R09735, EC 2.10.1.1). Catalysed by molybdopterin molybdotransferase: LMLG_2347.

## Adenine ribonucleotide biosynthesis, IMP => ADP,ATP (module M00049, complete in this genome)
1. IMP => N6-(1,2-Dicarboxyethyl)-AMP. GTP + IMP + L-Aspartate <=> GDP + Orthophosphate + N6-(1,2-Dicarboxyethyl)-AMP (R01135, EC 6.3.4.4). Catalysed by adenylosuccinate synthase: LMLG_0111.
2. N6-(1,2-Dicarboxyethyl)-AMP => AMP. N6-(1,2-Dicarboxyethyl)-AMP <=> Fumarate + AMP (R01083, EC 4.3.2.2). Catalysed by adenylosuccinate lyase: LMLG_1464.
3. AMP => ADP. ATP + AMP <=> 2 ADP (R00127, EC 2.7.4.3). Catalysed by adenylate kinase: LMLG_1230.
4. ADP => ATP. ATP + NDP <=> ADP + Nucleoside triphosphate (R00331, EC 2.7.4.6). Catalysed by nucleoside-diphosphate kinase: LMLG_2912.

## C1-unit interconversion, prokaryotes (module M00140, complete in this genome)
1. Tetrahydrofolate => 5,10-Methylenetetrahydrofolate. 5,10-Methylenetetrahydrofolate + Glycine + H2O <=> Tetrahydrofolate + L-Serine (R00945, EC 2.1.2.1). Catalysed by glycine hydroxymethyltransferase: LMLG_1893.
2. 5,10-Methylenetetrahydrofolate <=> 5,10-Methenyltetrahydrofolate. 5,10-Methylenetetrahydrofolate + NADP+ <=> 5,10-Methenyltetrahydrofolate + NADPH (R01220, EC 1.5.1.5). Catalysed by methylenetetrahydrofolate dehydrogenase (NADP+) / methenyltetrahydrofolate cyclohydrolase: LMLG_1945.
3. 5,10-Methenyltetrahydrofolate <=> 10-Formyltetrahydrofolate. 5,10-Methenyltetrahydrofolate + H2O <=> 10-Formyltetrahydrofolate + H+ (R01655, EC 3.5.4.9). Catalysed by methylenetetrahydrofolate dehydrogenase (NADP+) / methenyltetrahydrofolate cyclohydrolase: LMLG_1945.
4. 10-Formyltetrahydrofolate => Tetrahydrofolate. Tetrahydrofolate + Formate + ATP <=> ADP + Orthophosphate + 10-Formyltetrahydrofolate (R00943, EC 6.3.4.3). Catalysed by formate--tetrahydrofolate ligase: LMLG_2247.

## Heme biosynthesis, plants and bacteria, glutamate => heme (module M00121, partly present)
1. L-Glutamate => L-Glutamyl-tRNA(Glu). tRNA(Glu) + L-Glutamate + ATP <=> L-Glutamyl-tRNA(Glu) + Diphosphate + AMP (R05578, EC 6.1.1.24). Catalysed by nondiscriminating glutamyl-tRNA synthetase: LMLG_0822.
2. L-Glutamyl-tRNA(Glu) => (S)-4-Amino-5-oxopentanoate. Reaction R04109 (LMLG_1773), as in step 1 of module M00926.
3. (S)-4-Amino-5-oxopentanoate => 5-Aminolevulinate. Reaction R02272 (LMLG_1556, LMLG_1777), as in step 2 of module M00926.
4. 5-Aminolevulinate => Porphobilinogen. Reaction R00036 (LMLG_1776), as in step 3 of module M00926.
5. Porphobilinogen => Hydroxymethylbilane. Reaction R00084 (LMLG_1774), as in step 4 of module M00926.
6. Hydroxymethylbilane => Uroporphyrinogen III. Reaction R03165 (LMLG_1775, LMLG_1059), as in step 5 of module M00926.
7. Uroporphyrinogen III => Coproporphyrinogen III. Reaction R03197 (LMLG_3006), as in step 6 of module M00926.
8. Coproporphyrinogen III => Protoporphyrinogen IX. Coproporphyrinogen III + 2 S-Adenosyl-L-methionine <=> Protoporphyrinogen IX + 2 CO2 + 2 L-Methionine + 2 5'-Deoxyadenosine (R06895, EC 1.3.98.3). Catalysed by oxygen-independent coproporphyrinogen III oxidase: LMLG_2551.
9. Protoporphyrinogen IX => Protoporphyrin. Protoporphyrinogen IX + 3 Oxygen <=> Protoporphyrin + 3 Hydrogen peroxide (R03222, EC 1.3.3.4). Catalysed by protoporphyrinogen/coproporphyrinogen III oxidase: LMLG_1371.
10. Protoporphyrin => Heme. Protoporphyrin + Fe2+ <=> Heme + 2 H+ (R00310, EC 4.98.1.1). Catalysed by protoporphyrin/coproporphyrin ferrochelatase: LMLG_0866.

## Cobalamin biosynthesis, cobyrinate a,c-diamide => cobalamin (module M00122, partly present)
1. Cob(II)yrinate a,c diamide => Adenosyl cobyrinate a,c diamide. 2 ATP + 2 Cob(II)yrinate a,c diamide + [Reduced NADPH---hemoprotein reductase] <=> 2 Triphosphate + 2 Adenosyl cobyrinate a,c diamide + [Oxidized NADPH---hemoprotein reductase] (R12184, EC 2.5.1.17). Catalysed by cob(I)alamin adenosyltransferase: LMLG_1051.
2. Adenosyl cobyrinate a,c diamide => Adenosyl cobyrinate hexaamide. Adenosyl cobyrinate a,c diamide + 4 L-Glutamine + 4 ATP + 4 H2O <=> Adenosyl cobyrinate hexaamide + 4 L-Glutamate + 4 Orthophosphate + 4 ADP (R05225, EC 6.3.5.10). Catalysed by adenosylcobyric acid synthase: LMLG_1052.
3. Adenosyl cobyrinate hexaamide => Adenosyl cobinamide. ATP + Adenosyl cobyrinate hexaamide + (R)-1-Aminopropan-2-ol <=> ADP + Orthophosphate + Adenosyl cobinamide (R07302, EC 6.3.1.10). Catalysed by adenosylcobinamide-phosphate synthase: LMLG_1069.
4. Adenosyl cobinamide => Adenosyl cobinamide phosphate. Adenosyl cobinamide + ATP <=> Adenosyl cobinamide phosphate + ADP (R05221, EC 2.7.1.156). Catalysed by adenosylcobinamide kinase / adenosylcobinamide-phosphate guanylyltransferase: LMLG_2818. Alternatively: Adenosyl cobinamide + GTP <=> Adenosyl cobinamide phosphate + GDP (R06558, EC 2.7.1.156). Catalysed by adenosylcobinamide kinase / adenosylcobinamide-phosphate guanylyltransferase: LMLG_2818.
- Alternative to steps 3-4: Adenosyl cobyrinate hexaamide => Adenosyl cobinamide phosphate. Adenosyl cobyrinate hexaamide + D-1-Aminopropan-2-ol O-phosphate + ATP <=> Adenosyl cobinamide phosphate + ADP + Orthophosphate (R06529, EC 6.3.1.10). Catalysed by adenosylcobinamide-phosphate synthase: LMLG_1069.
5. Adenosyl cobinamide phosphate => Adenosine-GDP-cobinamide. Adenosyl cobinamide phosphate + GTP <=> Adenosine-GDP-cobinamide + Diphosphate (R05222, EC 2.7.7.62). Catalysed by adenosylcobinamide kinase / adenosylcobinamide-phosphate guanylyltransferase: LMLG_2818.
6. New starting compound: Dimethylbenzimidazole => N1-(5-Phospho-alpha-D-ribosyl)-5,6-dimethylbenzimidazole. Reaction R04148. No gene is listed for this step.
7. N1-(5-Phospho-alpha-D-ribosyl)-5,6-dimethylbenzimidazole => alpha-Ribazole. N1-(5-Phospho-alpha-D-ribosyl)-5,6-dimethylbenzimidazole + H2O <=> alpha-Ribazole + Orthophosphate (R04594, EC 3.1.3.73). Catalysed by alpha-ribazole phosphatase: LMLG_2820.
8. Adenosine-GDP-cobinamide + alpha-Ribazole => Cobamide coenzyme. Cobamide coenzyme + GMP <=> Adenosine-GDP-cobinamide + alpha-Ribazole (R05223, EC 2.7.8.26). Catalysed by adenosylcobinamide-GDP ribazoletransferase: LMLG_2819.

## Pimeloyl-ACP biosynthesis, BioC-BioH pathway, malonyl-ACP => pimeloyl-ACP (module M00572, partly present)
1. Malonyl-[acyl-carrier protein] => Malonyl-[acp] methyl ester. Reaction R09543. No gene is listed for this step.
2. Malonyl-[acp] methyl ester => 3-Ketoglutaryl-[acp] methyl ester. Malonyl-[acp] methyl ester + Malonyl-[acyl-carrier protein] <=> 3-Ketoglutaryl-[acp] methyl ester + CO2 + Acyl-carrier protein (R10115, EC 2.3.1.179). Catalysed by 3-oxoacyl-[acyl-carrier-protein] synthase II: LMLG_0856.
3. 3-Ketoglutaryl-[acp] methyl ester => 3-Hydroxyglutaryl-[acp] methyl ester. 3-Ketoglutaryl-[acp] methyl ester + NADPH + H+ <=> 3-Hydroxyglutaryl-[acp] methyl ester + NADP+ (R10116, EC 1.1.1.100). Catalysed by 3-oxoacyl-[acyl-carrier protein] reductase: LMLG_1731, LMLG_2050, LMLG_3025.
4. 3-Hydroxyglutaryl-[acp] methyl ester => Enoylglutaryl-[acp] methyl ester. 3-Hydroxyglutaryl-[acp] methyl ester <=> Enoylglutaryl-[acp] methyl ester + H2O (R10117, EC 4.2.1.59). Catalysed by 3-hydroxyacyl-[acyl-carrier-protein] dehydratase: LMLG_1877.
5. Enoylglutaryl-[acp] methyl ester => Glutaryl-[acp] methyl ester. Enoylglutaryl-[acp] methyl ester + NADPH + H+ <=> Glutaryl-[acp] methyl ester + NADP+ (R10118, EC 1.3.1.10). Catalysed by enoyl-[acyl-carrier protein] reductase I: LMLG_2712.
6. Glutaryl-[acp] methyl ester => 3-Ketopimeloyl-[acp] methyl ester. Glutaryl-[acp] methyl ester + Malonyl-[acyl-carrier protein] <=> 3-Ketopimeloyl-[acp] methyl ester + CO2 + Acyl-carrier protein (R10119, EC 2.3.1.179). Catalysed by 3-oxoacyl-[acyl-carrier-protein] synthase II: LMLG_0856.
7. 3-Ketopimeloyl-[acp] methyl ester => 3-Hydroxypimeloyl-[acp] methyl ester. 3-Ketopimeloyl-[acp] methyl ester + NADPH + H+ <=> 3-Hydroxypimeloyl-[acp] methyl ester + NADP+ (R10120, EC 1.1.1.100). Catalysed by 3-oxoacyl-[acyl-carrier protein] reductase: LMLG_1731, LMLG_2050, LMLG_3025.
8. 3-Hydroxypimeloyl-[acp] methyl ester => Enoylpimeloyl-[acp] methyl ester. 3-Hydroxypimeloyl-[acp] methyl ester <=> Enoylpimeloyl-[acp] methyl ester + H2O (R10121, EC 4.2.1.59). Catalysed by 3-hydroxyacyl-[acyl-carrier-protein] dehydratase: LMLG_1877.
9. Enoylpimeloyl-[acp] methyl ester => Pimeloyl-[acyl-carrier protein] methyl ester. Enoylpimeloyl-[acp] methyl ester + NADPH + H+ <=> Pimeloyl-[acyl-carrier protein] methyl ester + NADP+ (R10122, EC 1.3.1.10). Catalysed by enoyl-[acyl-carrier protein] reductase I: LMLG_2712.
10. Pimeloyl-[acyl-carrier protein] methyl ester => Pimeloyl-[acyl-carrier protein]. Reaction R09725. No gene is listed for this step.

## Cobalamin biosynthesis, aerobic, uroporphyrinogen III => precorrin 2 => cobyrinate a,c-diamide (module M00925, partly present)
1. Uroporphyrinogen III => Precorrin 2. Reaction R03194 (LMLG_1059), as in step 1 of module M00924.
2. Precorrin 2 => Precorrin 3A. S-Adenosyl-L-methionine + Precorrin 2 <=> S-Adenosyl-L-homocysteine + Precorrin 3A + H+ (R03948, EC 2.1.1.130). Catalysed by precorrin-2/cobalt-factor-2 C20-methyltransferase: LMLG_1057.
3. Precorrin 3A => Precorrin 3B. Reaction R05217. No gene is listed for this step.
4. Precorrin 3B => Precorrin 4. S-Adenosyl-L-methionine + Precorrin 3B <=> S-Adenosyl-L-homocysteine + Precorrin 4 (R05180, EC 2.1.1.131). Catalysed by precorrin-3B C17-methyltransferase / cobalt-factor III methyltransferase: LMLG_2966.
5. Precorrin 4 => Precorrin 5. S-Adenosyl-L-methionine + Precorrin 4 <=> S-Adenosyl-L-homocysteine + Precorrin 5 (R05181, EC 2.1.1.133). Catalysed by precorrin-4/cobalt-precorrin-4 C11-methyltransferase: LMLG_1064.
6. Precorrin 5 => Precorrin 6X. Reaction R05219. No gene is listed for this step.
7. Precorrin 6X => Precorrin 6Y. Precorrin 6Y + NADP+ <=> Precorrin 6X + NADPH + H+ (R05150, EC 1.3.1.54). Catalysed by precorrin-6A/cobalt-precorrin-6A reductase: LMLG_1060.
8. Precorrin 6Y => Precorrin 8X. Reaction R05149. No gene is listed for this step.
9. Precorrin 8X <=> Hydrogenobyrinate (R05177, EC 5.4.99.61). Catalysed by precorrin-8X/cobalt-precorrin-8 methylmutase: LMLG_1068.
10. Hydrogenobyrinate => Hydrogenobyrinate a,c diamide. Hydrogenobyrinate + 2 L-Glutamine + 2 ATP + 2 H2O <=> Hydrogenobyrinate a,c diamide + 2 Orthophosphate + 2 L-Glutamate + 2 ADP (R05224, EC 6.3.5.9). Catalysed by cobyrinic acid a,c-diamide synthase: LMLG_1070.
11. Hydrogenobyrinate a,c diamide => Cob(II)yrinate a,c diamide. Reaction R05227. No gene is listed for this step.

## De novo pyrimidine biosynthesis, glutamine (+ PRPP) => UMP (module M00051, partly present)
1. L-Glutamine => Carbamoyl phosphate. 2 ATP + L-Glutamine + HCO3- + H2O <=> 2 ADP + Orthophosphate + L-Glutamate + Carbamoyl phosphate (R00575, EC 6.3.5.5). Catalysed by carbamoyl-phosphate synthase large subunit: LMLG_2078; carbamoyl-phosphate synthase small subunit: LMLG_2079.
2. Carbamoyl phosphate => N-Carbamoyl-L-aspartate. Carbamoyl phosphate + L-Aspartate <=> Orthophosphate + N-Carbamoyl-L-aspartate (R01397, EC 2.1.3.2). Catalysed by aspartate carbamoyltransferase catalytic subunit: LMLG_2994.
3. N-Carbamoyl-L-aspartate => (S)-Dihydroorotate. (S)-Dihydroorotate + H2O <=> N-Carbamoyl-L-aspartate (R01993, EC 3.5.2.3). Catalysed by dihydroorotase: LMLG_2993.
4. (S)-Dihydroorotate => Orotate. (S)-Dihydroorotate + NAD+ <=> Orotate + H+ + NADH (R01869, EC 1.3.1.14). Catalysed by dihydroorotate dehydrogenase electron transfer subunit: LMLG_2077; dihydroorotate dehydrogenase (NAD+) catalytic subunit: LMLG_2076.
5. Orotate + 5-Phospho-alpha-D-ribose 1-diphosphate => Orotidine 5'-phosphate. Orotidine 5'-phosphate + Diphosphate <=> Orotate + 5-Phospho-alpha-D-ribose 1-diphosphate (R01870, EC 2.4.2.10). Catalysed by orotate phosphoribosyltransferase: LMLG_2074.
6. Orotidine 5'-phosphate => UMP. Orotidine 5'-phosphate <=> UMP + CO2 (R00965, EC 4.1.1.23). Catalysed by orotidine-5'-phosphate decarboxylase: LMLG_2075.

## Glutathione biosynthesis, glutamate => glutathione (module M00118, partly present)
1. L-Glutamate => gamma-L-Glutamyl-L-cysteine. ATP + L-Glutamate + L-Cysteine <=> ADP + Orthophosphate + gamma-L-Glutamyl-L-cysteine (R00894, EC 6.3.2.2). Catalysed by glutamate---cysteine ligase: LMLG_0254.
2. gamma-L-Glutamyl-L-cysteine => Glutathione. ATP + gamma-L-Glutamyl-L-cysteine + Glycine <=> ADP + Orthophosphate + Glutathione (R00497, EC 6.3.2.3). Catalysed by glutamate---cysteine ligase / glutathione synthase: LMLG_0254.

## Further reactions
- 5-Amino-6-(5'-phospho-D-ribitylamino)uracil => 5-Amino-6-(1-D-ribitylamino)uracil. 5-Amino-6-(5'-phospho-D-ribitylamino)uracil + H2O <=> 5-Amino-6-(1-D-ribitylamino)uracil + Orthophosphate (R07280, EC 3.1.3.104). Catalysed by 5-amino-6-(5-phospho-D-ribitylamino)uracil phosphatase: LMLG_0925.
- Riboflavin => FMN. ATP + Riboflavin <=> ADP + FMN (R00549, EC 2.7.1.26). Catalysed by riboflavin kinase / FMN adenylyltransferase: LMLG_1911.
- FMN => FAD. ATP + FMN <=> Diphosphate + FAD (R00161, EC 2.7.7.2). Catalysed by riboflavin kinase / FMN adenylyltransferase: LMLG_1911.
- Adenylyl-[sulfur-carrier protein] => Thiocarboxy-[sulfur-carrier protein]. [Enzyme]-S-sulfanylcysteine + Adenylyl-[sulfur-carrier protein] + Reduced acceptor <=> AMP + Thiocarboxy-[sulfur-carrier protein] + [Enzyme]-cysteine + Acceptor (R07461, EC 2.8.1.4). Catalysed by tRNA uracil 4-sulfurtransferase: LMLG_1112.
- 4-Amino-2-methyl-5-(phosphooxymethyl)pyrimidine => 4-Amino-5-hydroxymethyl-2-methylpyrimidine diphosphate. ATP + 4-Amino-2-methyl-5-(phosphooxymethyl)pyrimidine <=> ADP + 4-Amino-5-hydroxymethyl-2-methylpyrimidine diphosphate (R04509, EC 2.7.4.7). Catalysed by hydroxymethylpyrimidine/phosphomethylpyrimidine kinase: LMLG_0733.
- 4-Amino-5-hydroxymethyl-2-methylpyrimidine diphosphate + 2-(2-Carboxy-4-methylthiazol-5-yl)ethyl phosphate => Thiamin monophosphate. 4-Amino-5-hydroxymethyl-2-methylpyrimidine diphosphate + 2-(2-Carboxy-4-methylthiazol-5-yl)ethyl phosphate <=> Thiamin monophosphate + Diphosphate + CO2 (R10712, EC 2.5.1.3). Catalysed by thiamine-phosphate pyrophosphorylase: LMLG_0732.
- 2-Methoxy-6-all-trans-polyprenyl-1,4-benzoquinol => 5-Methoxy-2-methyl-3-(all-trans-polyprenyl)benzene-1,4-diol. S-Adenosyl-L-methionine + 2-Methoxy-6-all-trans-polyprenyl-1,4-benzoquinol <=> S-Adenosyl-L-homocysteine + 5-Methoxy-2-methyl-3-(all-trans-polyprenyl)benzene-1,4-diol (R09737, EC 2.1.1.201). Catalysed by demethylmenaquinone methyltransferase / 2-methoxy-6-polyprenyl-1,4-benzoquinol methylase: LMLG_0502.
- D-Fructose 6-phosphate => D-Mannose 6-phosphate. D-Mannose 6-phosphate <=> D-Fructose 6-phosphate (R00772, EC 5.3.1.8). Catalysed by mannose-6-phosphate isomerase: LMLG_0316.
- 7,8-Dihydroneopterin => 6-(Hydroxymethyl)-7,8-dihydropterin. 7,8-Dihydroneopterin <=> Glycolaldehyde + 6-(Hydroxymethyl)-7,8-dihydropterin (R03504, EC 4.1.2.25). Catalysed by 7,8-dihydroneopterin aldolase/epimerase/oxygenase: LMLG_2933.
- 6-(Hydroxymethyl)-7,8-dihydropterin => Dihydropteroate. 6-(Hydroxymethyl)-7,8-dihydropterin + 4-Aminobenzoate <=> Dihydropteroate + H2O (R03066, EC 2.5.1.15). Catalysed by dihydropteroate synthase: LMLG_2913.
- 6-Hydroxymethyl-7,8-dihydropterin diphosphate => Dihydropteroate. 6-Hydroxymethyl-7,8-dihydropterin diphosphate + 4-Aminobenzoate <=> Diphosphate + Dihydropteroate (R03067, EC 2.5.1.15). Catalysed by dihydropteroate synthase: LMLG_2913.
- Dihydropteroate => Dihydrofolate. ATP + Dihydropteroate + L-Glutamate <=> ADP + Orthophosphate + Dihydrofolate (R02237, EC 6.3.2.12, 6.3.2.17). Catalysed by dihydrofolate synthase / folylpolyglutamate synthase: LMLG_1779.
- Dihydrofolate <=> Tetrahydrofolate. Tetrahydrofolate + NAD+ <=> Dihydrofolate + NADH + H+ (R00936, EC 1.5.1.3). Catalysed by dihydrofolate reductase: LMLG_2244.
- Dihydrofolate <=> Tetrahydrofolate. Tetrahydrofolate + NADP+ <=> Dihydrofolate + NADPH + H+ (R00939, EC 1.5.1.3). Catalysed by dihydrofolate reductase: LMLG_2244.
- D-Glucose 1-phosphate => UDP-glucose. UTP + D-Glucose 1-phosphate <=> Diphosphate + UDP-glucose (R00289, EC 2.7.7.9). Catalysed by UTP--glucose-1-phosphate uridylyltransferase: LMLG_2307.
- 2-Oxo-3-hydroxy-4-phosphobutanoate <=> O-Phospho-4-hydroxy-L-threonine. O-Phospho-4-hydroxy-L-threonine + 2-Oxoglutarate <=> 2-Oxo-3-hydroxy-4-phosphobutanoate + L-Glutamate (R05085, EC 2.6.1.52). Catalysed by phosphoserine aminotransferase: LMLG_0207.
- Thiamine => Thiamin diphosphate. ATP + Thiamine <=> AMP + Thiamin diphosphate (R00619, EC 2.7.6.2). Catalysed by thiamine pyrophosphokinase: LMLG_2060.
- Dihydrolipoylprotein => Enzyme N6-(dihydrolipoyl)lysine. Dihydrolipoylprotein + Lipoyl-carrier protein E2 <=> Glycine cleavage system H + Enzyme N6-(dihydrolipoyl)lysine (R12432, EC 2.3.1.204). Catalysed by lipoyl-[GcvH]:protein N-lipoyltransferase: LMLG_2526.
- D-Ribose 5-phosphate + D-Glyceraldehyde 3-phosphate + L-Glutamine => Pyridoxal phosphate. D-Ribose 5-phosphate + D-Glyceraldehyde 3-phosphate + L-Glutamine <=> Pyridoxal phosphate + L-Glutamate + 3 H2O + Orthophosphate (R10089, EC 4.3.3.6). Catalysed by pyridoxal 5'-phosphate synthase pdxS subunit: LMLG_0326; pyridoxal 5'-phosphate synthase pdxT subunit: LMLG_0325.
- Chorismate => 4-Amino-4-deoxychorismate. Chorismate + L-Glutamine <=> 4-Amino-4-deoxychorismate + L-Glutamate (R01716, EC 2.6.1.85). Catalysed by para-aminobenzoate synthetase / 4-amino-4-deoxychorismate lyase: LMLG_0275.
- 4-Amino-4-deoxychorismate => 4-Aminobenzoate. 4-Amino-4-deoxychorismate <=> 4-Aminobenzoate + Pyruvate (R05553, EC 4.1.3.38). Catalysed by para-aminobenzoate synthetase / 4-amino-4-deoxychorismate lyase: LMLG_0275.
- Phylloquinone => Phylloquinol. Phylloquinone + NADH + H+ <=> Phylloquinol + NAD+ (R03816, EC 1.6.5.2). Catalysed by NAD(P)H dehydrogenase (quinone): LMLG_2847; NAD(P)H dehydrogenase (quinone): LMLG_1988.
- Heme => Heme O. Heme + H2O + trans,trans-Farnesyl diphosphate <=> Heme O + Diphosphate (R07411, EC 2.5.1.141). Catalysed by heme o synthase: LMLG_0371.
- Heme O => Heme A. Heme O + H2O + 2 Acceptor <=> Heme A + 2 Reduced acceptor (R07412, EC 1.17.99.9). Catalysed by heme a synthase: LMLG_0370.
- GTP => 7,8-Dihydroneopterin 3'-triphosphate. GTP + H2O <=> 7,8-Dihydroneopterin 3'-triphosphate + Formate (R00424, EC 3.5.4.16). Catalysed by GTP cyclohydrolase IA: LMLG_0500.
- 4-Methyl-5-(2-phosphooxyethyl)thiazole + 4-Amino-5-hydroxymethyl-2-methylpyrimidine diphosphate => Thiamin monophosphate. 4-Amino-5-hydroxymethyl-2-methylpyrimidine diphosphate + 4-Methyl-5-(2-phosphooxyethyl)thiazole <=> Diphosphate + Thiamin monophosphate (R03223, EC 2.5.1.3). Catalysed by thiamine-phosphate pyrophosphorylase: LMLG_0732.
- Menaquinone => Menaquinol. Menaquinone + H+ + NADH <=> Menaquinol + NAD+ (R02964, EC 1.6.5.2). Catalysed by NAD(P)H dehydrogenase (quinone): LMLG_2847; NAD(P)H dehydrogenase (quinone): LMLG_1988.
- NAD+ => NADP+. ATP + NAD+ <=> ADP + NADP+ (R00104, EC 2.7.1.23). Catalysed by NAD+ kinase: LMLG_1459, LMLG_1740.
- Dihydrofolate <=> Folate. Dihydrofolate + NAD+ <=> Folate + NADH + H+ (R02235, EC 1.5.1.3). Catalysed by dihydrofolate reductase: LMLG_2244.
- Folate => Tetrahydrofolate. Tetrahydrofolate + 2 NAD+ <=> Folate + 2 NADH + 2 H+ (R00937, EC 1.5.1.3). Catalysed by dihydrofolate reductase: LMLG_2244.
- Tetrahydrofolate <=> THF-L-glutamate. ATP + Tetrahydrofolate + L-Glutamate <=> ADP + Orthophosphate + THF-L-glutamate (R00942, EC 6.3.2.17). Catalysed by dihydrofolate synthase / folylpolyglutamate synthase: LMLG_1779.
- Folate => Tetrahydrofolate. Tetrahydrofolate + 2 NADP+ <=> Folate + 2 NADPH + 2 H+ (R00940, EC 1.5.1.3). Catalysed by dihydrofolate reductase: LMLG_2244.
- Dihydrofolate <=> Folate. Dihydrofolate + NADP+ <=> Folate + NADPH + H+ (R02236, EC 1.5.1.3). Catalysed by dihydrofolate reductase: LMLG_2244.
- Thiamine => 5-(2-Hydroxyethyl)-4-methylthiazole + 4-Amino-5-hydroxymethyl-2-methylpyrimidine. Thiamine + H2O <=> 4-Amino-5-hydroxymethyl-2-methylpyrimidine + 5-(2-Hydroxyethyl)-4-methylthiazole + H+ (R02133, EC 3.5.99.2). Catalysed by thiaminase (transcriptional activator TenA): LMLG_0735.
- 4-Amino-5-hydroxymethyl-2-methylpyrimidine => 4-Amino-2-methyl-5-(phosphooxymethyl)pyrimidine. ATP + 4-Amino-5-hydroxymethyl-2-methylpyrimidine <=> ADP + 4-Amino-2-methyl-5-(phosphooxymethyl)pyrimidine (R03471, EC 2.7.1.49). Catalysed by hydroxymethylpyrimidine/phosphomethylpyrimidine kinase: LMLG_0733.
- 5-(2-Hydroxyethyl)-4-methylthiazole => 4-Methyl-5-(2-phosphooxyethyl)thiazole. ATP + 5-(2-Hydroxyethyl)-4-methylthiazole <=> ADP + 4-Methyl-5-(2-phosphooxyethyl)thiazole (R04448, EC 2.7.1.50). Catalysed by hydroxyethylthiazole kinase: LMLG_0734.
- Enzyme N6-(dihydrolipoyl)lysine <=> Enzyme N6-(lipoyl)lysine. Enzyme N6-(dihydrolipoyl)lysine + NAD+ <=> Enzyme N6-(lipoyl)lysine + NADH + H+ (R07618, EC 1.8.1.4). Catalysed by dihydrolipoyl dehydrogenase: LMLG_2332, LMLG_2975.
- Pyridoxal <=> Pyridoxal phosphate. ATP + Pyridoxal <=> ADP + Pyridoxal phosphate (R00174, EC 2.7.1.35). Catalysed by pyridoxine kinase: LMLG_0632.
- L-Methionine => S-Adenosyl-L-methionine. Orthophosphate + Diphosphate + S-Adenosyl-L-methionine <=> ATP + L-Methionine + H2O (R00177, EC 2.5.1.6). Catalysed by S-adenosylmethionine synthetase: LMLG_1188.
- Nicotinamide => Nicotinate. Nicotinamide + H2O <=> Nicotinate + Ammonia (R01268, EC 3.5.1.19). Catalysed by nicotinamidase/pyrazinamidase: LMLG_2520.
- Nicotinate => Nicotinate D-ribonucleotide. Nicotinate D-ribonucleotide + Diphosphate + ADP + Orthophosphate <=> Nicotinate + 5-Phospho-alpha-D-ribose 1-diphosphate + ATP + H2O + H+ (R01724, EC 6.3.4.21). Catalysed by nicotinate phosphoribosyltransferase: LMLG_2575.
- Cob(I)alamin => Cobamide coenzyme. ATP + Cob(I)alamin <=> Triphosphate + Cobamide coenzyme (R01492, EC 2.5.1.154, 2.5.1.17). Catalysed by cob(I)alamin adenosyltransferase: LMLG_1051; ethanolamine utilization cobalamin adenosyltransferase: LMLG_1080.
- Pyridoxine <=> Pyridoxine phosphate. ATP + Pyridoxine <=> ADP + Pyridoxine phosphate (R01909, EC 2.7.1.35). Catalysed by pyridoxine kinase: LMLG_0632.
- L-Cysteine => [Enzyme]-S-sulfanylcysteine. [Enzyme]-cysteine + L-Cysteine <=> [Enzyme]-S-sulfanylcysteine + L-Alanine (R07460, EC 2.8.1.7). Catalysed by cysteine desulfurase: LMLG_0409, LMLG_1113, LMLG_2734.
- Octanoic acid => [Lipoyl-carrier protein E2]-N6-octanoyl-L-lysine. ATP + Octanoic acid + Lipoyl-carrier protein E2 <=> [Lipoyl-carrier protein E2]-N6-octanoyl-L-lysine + AMP + Diphosphate (R12429, EC 6.3.1.20). Catalysed by lipoate---protein ligase: LMLG_1419, LMLG_1599.
- 7,8-Dihydrobiopterin => Tetrahydrobiopterin. Tetrahydrobiopterin + NADP+ <=> 7,8-Dihydrobiopterin + NADPH + H+ (R11765, EC 1.5.1.3). Catalysed by dihydrofolate reductase: LMLG_2244.
- THF-polyglutamate <=> THF-polyglutamate. ATP + THF-polyglutamate(n) + L-Glutamate <=> ADP + Orthophosphate + THF-polyglutamate(n+1) (R04241, EC 6.3.2.17). Catalysed by dihydrofolate synthase / folylpolyglutamate synthase: LMLG_1779.

## Other genes on the map
- LMLG_2916: 2-amino-4-hydroxy-6-hydroxymethyldihydropteridine pyrophosphokinase [K00950; EC 2.7.6.3]

## Modules complete in this genome
- Adenine ribonucleotide biosynthesis, IMP => ADP,ATP (M00049)
- Pyrimidine ribonucleotide biosynthesis, UMP => UDP/UTP,CDP/CTP (M00052)
- C1-unit interconversion, prokaryotes (M00140)
- NAD biosynthesis, aspartate => quinolinate => NAD (M00115)
- Menaquinone biosynthesis, chorismate (+ polyprenyl-PP) => menaquinol (M00116)
- Pantothenate biosynthesis, valine/L-aspartate => pantothenate (M00119)
- Coenzyme A biosynthesis, pantothenate => CoA (M00120)
- Molybdenum cofactor biosynthesis, GTP => molybdenum cofactor (M00880)
- Heme biosynthesis, bacteria, glutamyl-tRNA => coproporphyrin III => heme (M00926)
- Pyridoxal phosphate biosynthesis, R5P + glyceraldehyde-3P + glutamine => pyridoxal-P (M00916)
- Cobalamin biosynthesis, anaerobic, uroporphyrinogen III => sirohydrochlorin => cobyrinate a,c-diamide (M00924)
